Ascorbate and aldarate metabolism in Desulfomicrobium baculatum DSM 4028
Subsystem of 525897.5 (emmamglass/ProbioticsAndWomensHealth), a genome-scale metabolic model of Desulfomicrobium baculatum DSM 4028. It holds 3 reactions and 4 genes.
The model file names no subsystems; reactions are grouped by the subsystem or pathway that their identifiers have in BiGG, VMH, KEGG or MetaCyc, so a group may be only a fragment of its pathway.
The model names genes by KEGG entries, such as paeq:R50912_23395. These are probably homologs, not this organism's own genes.

1. L-ascorbate 6-phosphate lactonase, EC 3.1.1.-
   L-Ascorbate 6-phosphate + H2O ⇌ 3-keto-L-gulonate-6-phosphate  (cytosol)
   Genes: paeq:R50912_23395 or plen:EIM92_01785

2. L-Gulono-1,4-lactone lactonohydrolase, EC 3.1.1.17, 3.1.1.25
   L-Gulonolactone + H2O ⇌ Gulonate + H+  (cytosol)
   Genes: psl:Psta_4204

3. D-Glucuronolactone:NAD+ oxidoreductase, EC 1.2.1.3
   Glucurone + 2 H2O + NAD ⇌ D-Glucarate + NADH + 3 H+  (cytosol)
   Genes: sld:T261_0279

Genes: paeq:R50912_23395, plen:EIM92_01785, psl:Psta_4204, sld:T261_0279